Taurine and hypotaurine metabolism - Aeromonas hydrophila AH10
KEGG pathway ahi00430
Organism: Aeromonas hydrophila AH10 (Prokaryotes > Bacteria > other Gammaproteobacteria > Aeromonas)
Projected from a reference pathway through KEGG orthologs, so not all of it need apply to this organism.
Class: Metabolism > Metabolism of other amino acids

## Phosphate acetyltransferase-acetate kinase pathway, acetyl-CoA => acetate (module M00579, complete in this genome)
Step 1: Acetyl-CoA <=> Acetyl phosphate. Acetyl-CoA + Orthophosphate <=> CoA + Acetyl phosphate (R00230, EC 2.3.1.8). Catalysed by phosphate acetyltransferase: VU14_18065; putative phosphotransacetylase: VU14_16060.
Step 2: Acetyl phosphate <=> Acetate. ATP + Acetate <=> ADP + Acetyl phosphate (R00315, EC 2.7.2.1). Catalysed by acetate kinase: VU14_03765, VU14_18060.

## Further reactions
* L-Glutamate => 2-Oxoglutarate. L-Glutamate + NAD+ + H2O <=> 2-Oxoglutarate + Ammonia + NADH + H+ (R00243, EC 1.4.1.2). Catalysed by glutamate dehydrogenase: VU14_11480.
* Taurine => 5-L-Glutamyl-taurine. (5-L-Glutamyl)-peptide + Taurine <=> Peptide + 5-L-Glutamyl-taurine (R01687, EC 2.3.2.2). Catalysed by gamma-glutamyltranspeptidase / glutathione hydrolase: VU14_06415.
* L-Alanine <=> Pyruvate. L-Alanine + NAD+ + H2O <=> Pyruvate + Ammonia + NADH + H+ (R00396, EC 1.4.1.1). Catalysed by alanine dehydrogenase: VU14_21250.

## Modules complete in this genome
* Phosphate acetyltransferase-acetate kinase pathway, acetyl-CoA => acetate (M00579)
